# Taurine and hypotaurine metabolism - Mycoplasmoides genitalium M6320
KEGG pathway mgx00430
Organism: Mycoplasmoides genitalium M6320 (Prokaryotes > Bacteria > Mycoplasmatota > Mycoplasmoides)
Projected from a reference pathway through KEGG orthologs, so not all of it need apply to this organism.
Class: Metabolism > Metabolism of other amino acids

Phosphate acetyltransferase-acetate kinase pathway, acetyl-CoA => acetate (module M00579, complete in this genome):
(1) Acetyl-CoA <=> Acetyl phosphate. Acetyl-CoA + Orthophosphate <=> CoA + Acetyl phosphate (R00230, EC 2.3.1.8). Catalysed by phosphate acetyltransferase: eutD (CM1_01815).
(2) Acetyl phosphate <=> Acetate. ATP + Acetate <=> ADP + Acetyl phosphate (R00315, EC 2.7.2.1). Catalysed by acetate kinase: CM1_02170.

Modules complete in this genome:
  Phosphate acetyltransferase-acetate kinase pathway, acetyl-CoA => acetate (M00579)
